4_gapfilling_aucome (AuReMe/MeneVal): glycolysis V (Pyrococcus)
Organism: an organism or community that the file does not name
7 reactions and 16 genes.

1. Enolase
   2-phospho-D-glycerate ⇌ H2O + phosphoenolpyruvate  (cytosol)
   Genes: (c1971) or (c3344) or (c4920)

2. Pyruvate kinase I
   H+ + phosphoenolpyruvate + ADP → pyruvate + ATP  (cytosol)
   Genes: (c2268) or (c2071)

3. Phosphoenolpyruvate synthase
   H2O + ATP + pyruvate ⇌ 2 H+ + phosphate + phosphoenolpyruvate + AMP  (cytosol)
   Genes: c2098

4. Probable phosphoglycerate mutase 2
   2-phospho-D-glycerate ⇌ 3-phospho-D-glycerate  (cytosol)
   Genes: (c4438) or (c0831) or (c5482)

5. Fructose-bisphosphate aldolase class II
   β-D-fructose 1,6-bisphosphate ⇌ glycerone phosphate + D-glyceraldehyde 3-phosphate  (cytosol)
   Genes: (c3503) or (c4284) or (c2623) or (c4483) or (c2177)

6. Triosephosphate isomerase
   D-glyceraldehyde 3-phosphate ⇌ glycerone phosphate  (cytosol)
   Genes: c4871

7. Glucose-6-phosphate isomerase
   D-glucopyranose 6-phosphate ⇌ β-D-fructofuranose 6-phosphate  (cytosol)
   Genes: c4991